Organism: Bos taurus
Category: Metabolite Pathway / Metabolic
Propagated by homology from SMP0019326

Description:
A triglyceride (TG, triacylglycerol, TAG, or triacylglyceride) is an ester derived from glycerol and three fatty acids. Triglycerides are the main constituents of body fat in humans and other animals, as well as vegetable fat. They are also present in the blood to enable the bidirectional transference of adipose fat and blood glucose from the liver, and are a major component of human skin oils. (Wikipedia) De novo biosynthesis of triglycerides is also known as the phosphatidic acid pathway, and it is mainly associated with the liver and adipose tissue. All membrane-localized enzymes are coloured dark green in the image. First, dihydroxyacetone phosphate (or glycerone phosphate) from glycolysis is used by the cytosolic enzyme glycerol-3-phosphate dehydrogenase [NAD(+)] to synthesize sn-glycerol 3-phosphate. Second, the mitochondrial outer membrane enzyme glycerol-3-phosphate acyltransferase esterifies an acyl-group to the sn-1 position of sn-glycerol 3-phosphate to form 1-acyl-sn-glycerol 3-phosphate (lysophosphatidic acid or LPA). The next three steps are localized to the endoplasmic reticulum membrane. The enzyme 1-acyl-sn-glycerol-3-phosphate acyltransferase converts LPA into phosphatidic acid (1,2-diacyl-sn-glycerol 3-phosphate) by esterifying an acyl-group to the sn-2 position of the glycerol backbone. Next, magnesium-dependent phosphatidate phosphatase catalyzes the conversion of phosphatidic acid into diacylglycerol. Last, the enzyme diacylglycerol O-acyltransferase synthesizes triacylglycerol from diacylglycerol and a fatty acyl-CoA.

Proteins:
Glycerol-3-phosphate dehydrogenase [NAD(+)], cytoplasmic (GPD1, Q5EA88)

Metabolites:
Coenzyme A; DG(20:0/22:5(4Z,7Z,10Z,13Z,16Z)/0:0); Dihydroxyacetone phosphate; Eicosanoyl-CoA; Erucoyl-CoA; Glycerol 3-phosphate; Hydrogen Ion; LysoPA(20:0/0:0); NAD; NADH; Osbondoyl-CoA; PA(20:0/22:5(4Z,7Z,10Z,13Z,16Z)); Phosphate; TG(20:0/22:5(4Z,7Z,10Z,13Z,16Z)/22:1(13Z)); Water

Reactions among these elements:
1. Dihydroxyacetone phosphate + NADH => Glycerol 3-phosphate + NAD; enzyme: Glycerol-3-phosphate dehydrogenase [NAD(+)], cytoplasmic (GPD1)
2. Eicosanoyl-CoA + Glycerol 3-phosphate => Coenzyme A + LysoPA(20:0/0:0); enzyme: Glycerol-3-phosphate acyltransferase (GNPAT)
3. LysoPA(20:0/0:0) + Osbondoyl-CoA => Coenzyme A + PA(20:0/22:5(4Z,7Z,10Z,13Z,16Z)); enzyme: 1-Acyl-sn-glycerol-3-phosphate acyltransferase (AGPAT1)
4. PA(20:0/22:5(4Z,7Z,10Z,13Z,16Z)) + Water => DG(20:0/22:5(4Z,7Z,10Z,13Z,16Z)/0:0) + Phosphate; enzyme: Phosphatidate phosphatase
5. DG(20:0/22:5(4Z,7Z,10Z,13Z,16Z)/0:0) + Erucoyl-CoA => TG(20:0/22:5(4Z,7Z,10Z,13Z,16Z)/22:1(13Z)) + Coenzyme A; enzyme: Diacylglycerol O-acyltransferase

References:
PMID 16305752, PMID 16276094, PMID 11860120, PMID 19393038, PMID 11827942, PMID 12077321

Pathway: De Novo Triacylglycerol Biosynthesis TG(20:0/22:5(4Z,7Z,10Z,13Z,16Z)/22:1(13Z)) (SMP0152929, PW154598)